AGORA 1.03 Lactobacillus iners DSM 13335: Peptide metabolism
Organism: Lactobacillus iners DSM 13335
18 reactions and 2 genes.

- L-alanyl-L-aspartate + H2O <-> L-alanine + L-aspartate(1-) in the cytosol. Hydrolysis of L-alanyl-L-aspartate, encoded by g.2008.peg.1137 or g.2008.peg.660.
- L-alanyl-L-glutamine + H2O <-> L-alanine + L-glutamine in the cytosol. Hydrolysis of L-alanyl-L-glutamine, encoded by g.2008.peg.1137 or g.2008.peg.660.
- L-alanyl-L-glutamate + H2O <-> L-alanine + L-glutamate(1-) in the cytosol. Hydrolysis of L-alanyl-L-glutamate, encoded by g.2008.peg.1137 or g.2008.peg.660.
- L-alanylglycine + H2O <-> L-alanine + Glycine in the cytosol. Hydrolysis of L-alanylglycine, encoded by g.2008.peg.1137 or g.2008.peg.660.
- L-alanyl-L-histidine + H2O <-> L-alanine + L-histidine in the cytosol. Hydrolysis of L-alanyl-L-histidine, encoded by g.2008.peg.1137 or g.2008.peg.660.
- L-alanyl-L-leucine + H2O <-> L-alanine + L-leucine in the cytosol. Hydrolysis of L-alanyl-L-leucine, encoded by g.2008.peg.1137 or g.2008.peg.660.
- L-alanyl-L-threonine + H2O <-> L-alanine + L-threonine in the cytosol. Hydrolysis of L-alanyl-L-threonine, encoded by g.2008.peg.1137 or g.2008.peg.660.
- H2O + L-methionyl-L-alanine <-> L-alanine + L-methionine in the cytosol. Hydrolysis of L-methionyl-L-alanine, encoded by g.2008.peg.1137 or g.2008.peg.660.
- Glycyl-L-methionine + H2O <-> Glycine + L-methionine in the cytosol. Hydrolysis of Glycyl-L-methionine, encoded by g.2008.peg.1137 or g.2008.peg.660.
- Glycyl-L-asparagine + H2O <-> L-asparagine + Glycine in the cytosol. Hydrolysis of Glycyl-L-asparagine, encoded by g.2008.peg.1137 or g.2008.peg.660.
- Glycyl-L-aspartate + H2O <-> L-aspartate(1-) + Glycine in the cytosol. Hydrolysis of Glycyl-L-aspartate, encoded by g.2008.peg.1137 or g.2008.peg.660.
- Glycyl-L-glutamine + H2O <-> L-glutamine + Glycine in the cytosol. Hydrolysis of Glycyl-L-glutamine, encoded by g.2008.peg.1137 or g.2008.peg.660.
- Glycyl-L-glutamate + H2O <-> L-glutamate(1-) + Glycine in the cytosol. Hydrolysis of Glycyl-L-glutamate, encoded by g.2008.peg.1137 or g.2008.peg.660.
- Glycylleucine + H2O <-> Glycine + L-leucine in the cytosol. Hydrolysis of Glycylleucine (EC 3.4.11.2), encoded by g.2008.peg.1137 or g.2008.peg.660.
- Glycylphenylalanine + H2O <-> Glycine + L-phenylalanine in the cytosol. Hydrolysis of Glycylphenylalanine (EC 3.4.11.2, 3.4.13), encoded by g.2008.peg.1137 or g.2008.peg.660.
- Glycylproline + H2O <-> Glycine + L-proline in the cytosol. Hydrolysis of Prolylglycine (EC 3.4.13.18), encoded by g.2008.peg.1137 or g.2008.peg.660.
- Glycyl-L-tyrosine + H2O <-> Glycine + L-tyrosine in the cytosol. Hydrolysis of Glycyl-L-tyrosine, encoded by g.2008.peg.1137 or g.2008.peg.660.
- Gly-Cys + H2O -> L-cysteine + Glycine in the cytosol. Gly-Cys aminopeptidase, encoded by g.2008.peg.1137 or g.2008.peg.660.

Genes: g.2008.peg.1137, g.2008.peg.660